Glutamine, Glutamate, Aspartate and Asparagine Biosynthesis in Staphylococcus aureus subsp. aureus Mu50
Subsystem of Staphylococcus aureus subsp. aureus Mu50 SEED model (ModelSEED/ProjectNotebooks), a genome-scale metabolic model of Staphylococcus aureus subsp. aureus Mu50. It holds 7 reactions and 8 genes.

1. L-Asparagine amidohydrolase (rxn00342), EC 3.5.1.1
   H2O + L-Asparagine => NH3 + L-Aspartate  (cytosol)
   Genes: peg.1479

2. L-Aspartate:2-oxoglutarate aminotransferase (rxn00260), EC 2.6.1.1
   2-Oxoglutarate + L-Aspartate <=> L-Glutamate + Oxaloacetate  (cytosol)
   Genes: peg.1936

3. L-Glutamate:ammonia ligase (ADP-forming) (rxn00187), EC 6.3.1.2
   ATP + NH3 + L-Glutamate => ADP + Phosphate + L-Glutamine + H+  (cytosol)
   Genes: peg.1310

4. L-Glutamate:ferredoxin oxidoreductase (transaminating) (rxn12822), EC 1.4.7.1
   2 L-Glutamate + 2 Oxidizedferredoxin <=> 2-Oxoglutarate + L-Glutamine + 2 H+ + 2 Reducedferredoxin  (cytosol)
   Genes: peg.2459

5. L-Glutamate:NAD+ oxidoreductase (deaminating) (rxn00182), EC 1.4.1.2
   H2O + NAD + L-Glutamate <=> NADH + NH3 + 2-Oxoglutarate + H+  (cytosol)
   Genes: peg.958

6. L-Glutamate:NADP+ oxidoreductase (transaminating) (rxn00085), EC 1.4.1.13
   NADP + 2 L-Glutamate <=> NADPH + 2-Oxoglutarate + L-Glutamine + H+  (cytosol)
   Genes: peg.472 and peg.473

7. L-Glutamate racemase (rxn00193), EC 5.1.1.3
   L-Glutamate <=> D-Glutamate  (cytosol)
   Genes: peg.1151